Reactions with no subsystem in Streptomyces albus (part 2 of 3)
Subsystem of KBase model GCF_000827005.1, a genome-scale metabolic model of Streptomyces albus. It holds 231 reactions and 334 genes.

71. 9-methyl-3-oxo-decanoyl-ACP:NADP+ oxidoreductase (rxn05393_c0), EC 1.1.1.0
   NADPH + H+ + 9-methyl-3-oxo-decanoyl-ACP ⇌ NADP + 9-methyl-3-hydroxy-decanoyl-ACP  (cytosol)
   Genes: SLNWT_RS15265 and SLNWT_RS22680 and SLNWT_RS12345 and SLNWT_RS05190 and SLNWT_RS31885 and SLNWT_RS00130 and SLNWT_RS10930 and SLNWT_RS23110 and SLNWT_RS17910 and SLNWT_RS00305 and SLNWT_RS32070 and SLNWT_RS04330 and SLNWT_RS04765 and SLNWT_RS16305 and SLNWT_RS00725 and SLNWT_RS30420 and SLNWT_RS32050 and SLNWT_RS00935 and SLNWT_RS04005 and SLNWT_RS32185 and SLNWT_RS31030 and SLNWT_RS32745 and SLNWT_RS24755 and SLNWT_RS27850 and SLNWT_RS00915 and SLNWT_RS30935 and SLNWT_RS12725 and SLNWT_RS21545 and SLNWT_RS15425

72. 9-methyl-3-hydroxy-decanoyl-ACP hydro-lyase (rxn05394_c0), EC 4.2.1.0
   9-methyl-3-hydroxy-decanoyl-ACP → H2O + 9-methyl-trans-dec-2-enoyl-ACP  (cytosol)

73. 9-methyl-trans-dec-2-enoyl-ACP:NAD+ oxidoreductase (A-specific) (rxn05441_c0), EC 1.3.1.0
   NADH + H+ + 9-methyl-trans-dec-2-enoyl-ACP → NAD + 9-methyl-decanoyl-ACP  (cytosol)
   Genes: SLNWT_RS22815 and SLNWT_RS27940

74. 9-methyl-decanoyl-ACP:malonyl-[acyl-carrier-protein] C-acyltransferase (decarboxylating) (rxn05396_c0), EC 2.3.1.0
   Malonyl-acyl-carrierprotein- + 9-methyl-decanoyl-ACP → CO2 + ACP + 11-methyl-3-oxo-dodecanoyl-ACP  (cytosol)
   Genes: SLNWT_RS26140 and SLNWT_RS32180 and SLNWT_RS04250 and SLNWT_RS32325 and SLNWT_RS22665 and SLNWT_RS01260 and SLNWT_RS32315 and SLNWT_RS15440 and SLNWT_RS15610 and SLNWT_RS22790 and SLNWT_RS25070 and SLNWT_RS12925 and SLNWT_RS22800 and SLNWT_RS25080 and SLNWT_RS01940

75. 11-methyl-3-oxo-dodecanoyl-ACP:NADP+ oxidoreductase (rxn05397_c0), EC 1.1.1.0
   NADPH + H+ + 11-methyl-3-oxo-dodecanoyl-ACP ⇌ NADP + 11-methyl-3-hydroxy-dodecanoyl-ACP  (cytosol)
   Genes: SLNWT_RS15265 and SLNWT_RS22680 and SLNWT_RS12345 and SLNWT_RS05190 and SLNWT_RS31885 and SLNWT_RS00130 and SLNWT_RS10930 and SLNWT_RS23110 and SLNWT_RS17910 and SLNWT_RS00305 and SLNWT_RS32070 and SLNWT_RS04330 and SLNWT_RS04765 and SLNWT_RS16305 and SLNWT_RS00725 and SLNWT_RS30420 and SLNWT_RS32050 and SLNWT_RS00935 and SLNWT_RS04005 and SLNWT_RS32185 and SLNWT_RS31030 and SLNWT_RS32745 and SLNWT_RS24755 and SLNWT_RS27850 and SLNWT_RS00915 and SLNWT_RS30935 and SLNWT_RS12725 and SLNWT_RS21545 and SLNWT_RS15425

76. 11-methyl-3-hydroxy-dodecanoyl-ACP hydro-lyase (rxn05398_c0), EC 4.2.1.0
   11-methyl-3-hydroxy-dodecanoyl-ACP → H2O + 11-methyl-trans-dodec-2-enoyl-ACP  (cytosol)

77. 11-methyl-trans-dodec-2-enoyl-ACP:NAD+ oxidoreductase (A-specific) (rxn05442_c0), EC 1.3.1.0
   NADH + H+ + 11-methyl-trans-dodec-2-enoyl-ACP → NAD + 11-methyl-dodecanoyl-ACP  (cytosol)
   Genes: SLNWT_RS22815 and SLNWT_RS27940

78. 11-methyl-dodecanoyl-ACP:malonyl-[acyl-carrier-protein] C-acyltransferase (decarboxylating) (rxn05400_c0), EC 2.3.1.0
   Malonyl-acyl-carrierprotein- + 11-methyl-dodecanoyl-ACP → CO2 + ACP + 13-methyl-3-oxo-tetra-decanoyl-ACP  (cytosol)
   Genes: SLNWT_RS26140 and SLNWT_RS32180 and SLNWT_RS04250 and SLNWT_RS32325 and SLNWT_RS01260 and SLNWT_RS32315 and SLNWT_RS22665 and SLNWT_RS15440 and SLNWT_RS22790 and SLNWT_RS15610 and SLNWT_RS25070 and SLNWT_RS12925 and SLNWT_RS22800 and SLNWT_RS25080 and SLNWT_RS01940

79. 13-methyl-3-oxo-tetra-decanoyl-ACP:NADP+ oxidoreductase (rxn05401_c0), EC 1.1.1.0
   NADPH + H+ + 13-methyl-3-oxo-tetra-decanoyl-ACP ⇌ NADP + 13-methyl-3-hydroxy-tetra-decanoyl-ACP  (cytosol)
   Genes: SLNWT_RS15265 and SLNWT_RS22680 and SLNWT_RS12345 and SLNWT_RS05190 and SLNWT_RS31885 and SLNWT_RS00130 and SLNWT_RS10930 and SLNWT_RS23110 and SLNWT_RS00305 and SLNWT_RS17910 and SLNWT_RS32070 and SLNWT_RS04330 and SLNWT_RS16305 and SLNWT_RS04765 and SLNWT_RS00725 and SLNWT_RS30420 and SLNWT_RS00935 and SLNWT_RS32050 and SLNWT_RS04005 and SLNWT_RS32185 and SLNWT_RS31030 and SLNWT_RS32745 and SLNWT_RS24755 and SLNWT_RS27850 and SLNWT_RS00915 and SLNWT_RS30935 and SLNWT_RS12725 and SLNWT_RS21545 and SLNWT_RS15425

80. 13-methyl-3-hydroxy-tetra-decanoyl-ACP hydro-lyase (rxn05402_c0), EC 4.2.1.0
   13-methyl-3-hydroxy-tetra-decanoyl-ACP → H2O + 13-methyl-trans-tetra-dec-2-enoyl-ACP  (cytosol)

81. 13-methyl-trans-tetra-dec-2-enoyl-ACP:NAD+ oxidoreductase (A-specific) (rxn05443_c0), EC 1.3.1.0
   NADH + H+ + 13-methyl-trans-tetra-dec-2-enoyl-ACP → NAD + 13-methyl-tetra-decanoyl-ACP  (cytosol)
   Genes: SLNWT_RS22815 and SLNWT_RS27940

82. 13-methyl-tetra-decanoyl-ACP:malonyl-[acyl-carrier-protein] C-acyltransferase (decarboxylating) (rxn05404_c0), EC 2.3.1.0
   Malonyl-acyl-carrierprotein- + 13-methyl-tetra-decanoyl-ACP → CO2 + ACP + 15-methyl-3-oxo-hexa-decanoyl-ACP  (cytosol)
   Genes: SLNWT_RS26140 and SLNWT_RS32180 and SLNWT_RS04250 and SLNWT_RS32325 and SLNWT_RS32315 and SLNWT_RS01260 and SLNWT_RS22665 and SLNWT_RS15440 and SLNWT_RS22790 and SLNWT_RS15610 and SLNWT_RS25070 and SLNWT_RS12925 and SLNWT_RS22800 and SLNWT_RS25080 and SLNWT_RS01940

83. 15-methyl-3-oxo-hexa-decanoyl-ACP:NADP+ oxidoreductase (rxn05405_c0), EC 1.1.1.0
   NADPH + H+ + 15-methyl-3-oxo-hexa-decanoyl-ACP ⇌ NADP + 15-methyl-3-hydroxy-hexa-decanoyl-ACP  (cytosol)
   Genes: SLNWT_RS15265 and SLNWT_RS22680 and SLNWT_RS12345 and SLNWT_RS05190 and SLNWT_RS31885 and SLNWT_RS00130 and SLNWT_RS10930 and SLNWT_RS23110 and SLNWT_RS00305 and SLNWT_RS17910 and SLNWT_RS32070 and SLNWT_RS04330 and SLNWT_RS16305 and SLNWT_RS04765 and SLNWT_RS00725 and SLNWT_RS30420 and SLNWT_RS00935 and SLNWT_RS32050 and SLNWT_RS04005 and SLNWT_RS32185 and SLNWT_RS31030 and SLNWT_RS32745 and SLNWT_RS24755 and SLNWT_RS27850 and SLNWT_RS00915 and SLNWT_RS30935 and SLNWT_RS12725 and SLNWT_RS21545 and SLNWT_RS15425

84. 15-methyl-3-hydroxy-hexa-decanoyl-ACP hydro-lyase (rxn05406_c0), EC 4.2.1.0
   15-methyl-3-hydroxy-hexa-decanoyl-ACP → H2O + 15-methyl-trans-hexa-dec-2-enoyl-ACP  (cytosol)

85. 15-methyl-trans-hexa-dec-2-enoyl-ACP:NADP+ oxidoreductase (A-specific) (rxn05407_c0), EC 1.3.1.0
   NADPH + H+ + 15-methyl-trans-hexa-dec-2-enoyl-ACP → NADP + 15-methyl-hexa-decanoyl-ACP  (cytosol)
   Genes: SLNWT_RS02635

86. 15-methyl-trans-hexa-dec-2-enoyl-ACP:NAD+ oxidoreductase (A-specific) (rxn05444_c0), EC 1.3.1.0
   NADH + H+ + 15-methyl-trans-hexa-dec-2-enoyl-ACP → NAD + 15-methyl-hexa-decanoyl-ACP  (cytosol)
   Genes: SLNWT_RS22815 and SLNWT_RS27940

87. 13-methyl-trans-tetra-dec-2-enoyl-ACP:NADP+ oxidoreductase (A-specific) (rxn05403_c0), EC 1.3.1.0
   NADPH + H+ + 13-methyl-trans-tetra-dec-2-enoyl-ACP → NADP + 13-methyl-tetra-decanoyl-ACP  (cytosol)
   Genes: SLNWT_RS02635

88. 11-methyl-trans-dodec-2-enoyl-ACP:NADP+ oxidoreductase (A-specific) (rxn05399_c0), EC 1.3.1.0
   NADPH + H+ + 11-methyl-trans-dodec-2-enoyl-ACP → NADP + 11-methyl-dodecanoyl-ACP  (cytosol)
   Genes: SLNWT_RS02635

89. 9-methyl-trans-dec-2-enoyl-ACP:NADP+ oxidoreductase (A-specific) (rxn05395_c0), EC 1.3.1.0
   NADPH + H+ + 9-methyl-trans-dec-2-enoyl-ACP → NADP + 9-methyl-decanoyl-ACP  (cytosol)
   Genes: SLNWT_RS02635

90. 7-methyl-trans-oct-2-enoyl-ACP:NADP+ oxidoreductase (A-specific) (rxn05391_c0), EC 1.3.1.0
   NADPH + H+ + 7-methyl-trans-oct-2-enoyl-ACP → NADP + 7-methyl-octanoyl-ACP  (cytosol)
   Genes: SLNWT_RS02635

91. 5-methyl-trans-hex-2-enoyl-ACP:NAD+ oxidoreductase (A-specific) (rxn05439_c0), EC 1.3.1.0
   NADH + H+ + 5-methyl-trans-hex-2-enoyl-ACP → NAD + 5-methyl-hexanoyl-ACP  (cytosol)
   Genes: SLNWT_RS22815 and SLNWT_RS27940

92. 4-methyl-3-oxo-pentanoyl-ACP:NADP+ oxidoreductase (rxn05410_c0), EC 1.1.1.0
   NADPH + H+ + 4-methyl-3-oxo-pentanoyl-ACP ⇌ NADP + 4-methyl-3-hydroxy-pentanoyl-ACP  (cytosol)
   Genes: SLNWT_RS15265 and SLNWT_RS22680 and SLNWT_RS12345 and SLNWT_RS05190 and SLNWT_RS31885 and SLNWT_RS00130 and SLNWT_RS10930 and SLNWT_RS23110 and SLNWT_RS17910 and SLNWT_RS00305 and SLNWT_RS32070 and SLNWT_RS04330 and SLNWT_RS04765 and SLNWT_RS16305 and SLNWT_RS00725 and SLNWT_RS30420 and SLNWT_RS32050 and SLNWT_RS00935 and SLNWT_RS04005 and SLNWT_RS32185 and SLNWT_RS31030 and SLNWT_RS32745 and SLNWT_RS24755 and SLNWT_RS27850 and SLNWT_RS00915 and SLNWT_RS30935 and SLNWT_RS12725 and SLNWT_RS21545 and SLNWT_RS15425

93. 4-methyl-3-oxo-hexanoyl-ACP:NADP+ oxidoreductase (rxn05360_c0), EC 1.1.1.0
   NADPH + H+ + 4-methyl-3-oxo-hexanoyl-ACP ⇌ NADP + 4-methyl-3-hydroxy-hexanoyl-ACP  (cytosol)
   Genes: SLNWT_RS15265 and SLNWT_RS22680 and SLNWT_RS12345 and SLNWT_RS05190 and SLNWT_RS31885 and SLNWT_RS00130 and SLNWT_RS10930 and SLNWT_RS23110 and SLNWT_RS17910 and SLNWT_RS00305 and SLNWT_RS32070 and SLNWT_RS04330 and SLNWT_RS04765 and SLNWT_RS16305 and SLNWT_RS00725 and SLNWT_RS30420 and SLNWT_RS32050 and SLNWT_RS00935 and SLNWT_RS04005 and SLNWT_RS32185 and SLNWT_RS31030 and SLNWT_RS32745 and SLNWT_RS24755 and SLNWT_RS27850 and SLNWT_RS00915 and SLNWT_RS30935 and SLNWT_RS12725 and SLNWT_RS21545 and SLNWT_RS15425

94. 4-methyl-3-hydroxy-hexanoyl-ACP hydro-lyase (rxn05361_c0), EC 4.2.1.0
   4-methyl-3-hydroxy-hexanoyl-ACP → H2O + 4-methyl-trans-hex-2-enoyl-ACP  (cytosol)

95. 4-methyl-trans-hex-2-enoyl-ACP:NADP+ oxidoreductase (A-specific) (rxn05362_c0), EC 1.3.1.0
   NADPH + H+ + 4-methyl-trans-hex-2-enoyl-ACP → NADP + 4-methyl-hexanoyl-ACP  (cytosol)
   Genes: SLNWT_RS02635

96. 4-methyl-hexanoyl-ACP:malonyl-[acyl-carrier-protein] C-acyltransferase (decarboxylating) (rxn05363_c0), EC 2.3.1.0
   Malonyl-acyl-carrierprotein- + 4-methyl-hexanoyl-ACP → CO2 + ACP + 6-methyl-3-oxo-octanoyl-ACP  (cytosol)
   Genes: SLNWT_RS26140 and SLNWT_RS32180 and SLNWT_RS04250 and SLNWT_RS32325 and SLNWT_RS01260 and SLNWT_RS32315 and SLNWT_RS22665 and SLNWT_RS15440 and SLNWT_RS22790 and SLNWT_RS15610 and SLNWT_RS25070 and SLNWT_RS12925 and SLNWT_RS22800 and SLNWT_RS25080 and SLNWT_RS01940

97. 6-methyl-3-oxo-octanoyl-ACP:NADP+ oxidoreductase (rxn05364_c0), EC 1.1.1.0
   NADPH + H+ + 6-methyl-3-oxo-octanoyl-ACP ⇌ NADP + 6-methyl-3-hydroxy-octanoyl-ACP  (cytosol)
   Genes: SLNWT_RS15265 and SLNWT_RS22680 and SLNWT_RS12345 and SLNWT_RS05190 and SLNWT_RS31885 and SLNWT_RS00130 and SLNWT_RS10930 and SLNWT_RS23110 and SLNWT_RS00305 and SLNWT_RS17910 and SLNWT_RS32070 and SLNWT_RS04330 and SLNWT_RS16305 and SLNWT_RS04765 and SLNWT_RS00725 and SLNWT_RS30420 and SLNWT_RS00935 and SLNWT_RS32050 and SLNWT_RS04005 and SLNWT_RS32185 and SLNWT_RS31030 and SLNWT_RS32745 and SLNWT_RS24755 and SLNWT_RS27850 and SLNWT_RS00915 and SLNWT_RS30935 and SLNWT_RS12725 and SLNWT_RS21545 and SLNWT_RS15425

98. 6-methyl-3-hydroxy-octanoyl-ACP hydro-lyase (rxn05365_c0), EC 4.2.1.0
   6-methyl-3-hydroxy-octanoyl-ACP → H2O + 6-methyl-trans-oct-2-enoyl-ACP  (cytosol)

99. 6-methyl-trans-oct-2-enoyl-ACP:NAD+ oxidoreductase (A-specific) (rxn05434_c0), EC 1.3.1.0
   NADH + H+ + 6-methyl-trans-oct-2-enoyl-ACP → NAD + 6-methyl-octanoyl-ACP  (cytosol)
   Genes: SLNWT_RS22815 and SLNWT_RS27940

100. 6-methyl-octanoyl-ACP:malonyl-[acyl-carrier-protein] C-acyltransferase (decarboxylating) (rxn05367_c0), EC 2.3.1.0
   Malonyl-acyl-carrierprotein- + 6-methyl-octanoyl-ACP → CO2 + ACP + 8-methyl-3-oxo-decanoyl-ACP  (cytosol)
   Genes: SLNWT_RS25080 and SLNWT_RS26140 and SLNWT_RS32180 and SLNWT_RS04250 and SLNWT_RS32325 and SLNWT_RS01260 and SLNWT_RS32315 and SLNWT_RS22665 and SLNWT_RS15440 and SLNWT_RS15610 and SLNWT_RS25070 and SLNWT_RS12925 and SLNWT_RS22800 and SLNWT_RS22790 and SLNWT_RS01940

101. 8-methyl-3-oxo-decanoyl-ACP:NADP+ oxidoreductase (rxn05368_c0), EC 1.1.1.0
   NADPH + H+ + 8-methyl-3-oxo-decanoyl-ACP ⇌ NADP + 8-methyl-3-hydroxy-decanoyl-ACP  (cytosol)
   Genes: SLNWT_RS15265 and SLNWT_RS22680 and SLNWT_RS12345 and SLNWT_RS05190 and SLNWT_RS31885 and SLNWT_RS00130 and SLNWT_RS10930 and SLNWT_RS23110 and SLNWT_RS00305 and SLNWT_RS17910 and SLNWT_RS32070 and SLNWT_RS04330 and SLNWT_RS16305 and SLNWT_RS04765 and SLNWT_RS00725 and SLNWT_RS30420 and SLNWT_RS00935 and SLNWT_RS32050 and SLNWT_RS04005 and SLNWT_RS32185 and SLNWT_RS31030 and SLNWT_RS32745 and SLNWT_RS24755 and SLNWT_RS27850 and SLNWT_RS00915 and SLNWT_RS30935 and SLNWT_RS12725 and SLNWT_RS21545 and SLNWT_RS15425

102. 8-methyl-3-hydroxy-decanoyl-ACP hydro-lyase (rxn05369_c0), EC 4.2.1.0
   8-methyl-3-hydroxy-decanoyl-ACP → H2O + 8-methyl-trans-dec-2-enoyl-ACP  (cytosol)

103. 8-methyl-trans-dec-2-enoyl-ACP:NAD+ oxidoreductase (A-specific) (rxn05435_c0), EC 1.3.1.0
   NADH + H+ + 8-methyl-trans-dec-2-enoyl-ACP → NAD + 8-methyl-decanoyl-ACP  (cytosol)
   Genes: SLNWT_RS22815 and SLNWT_RS27940

104. 8-methyl-decanoyl-ACP:malonyl-[acyl-carrier-protein] C-acyltransferase (decarboxylating) (rxn05371_c0), EC 2.3.1.0
   Malonyl-acyl-carrierprotein- + 8-methyl-decanoyl-ACP → CO2 + ACP + 10-methyl-3-oxo-dodecanoyl-ACP  (cytosol)
   Genes: SLNWT_RS26140 and SLNWT_RS32180 and SLNWT_RS04250 and SLNWT_RS32325 and SLNWT_RS22665 and SLNWT_RS32315 and SLNWT_RS01260 and SLNWT_RS15440 and SLNWT_RS15610 and SLNWT_RS22790 and SLNWT_RS25070 and SLNWT_RS12925 and SLNWT_RS22800 and SLNWT_RS25080 and SLNWT_RS01940

105. 10-methyl-3-oxo-dodecanoyl-ACP:NADP+ oxidoreductase (rxn05372_c0), EC 1.1.1.0
   NADPH + H+ + 10-methyl-3-oxo-dodecanoyl-ACP ⇌ NADP + 10-methyl-3-hydroxy-dodecanoyl-ACP  (cytosol)
   Genes: SLNWT_RS15265 and SLNWT_RS22680 and SLNWT_RS12345 and SLNWT_RS05190 and SLNWT_RS31885 and SLNWT_RS00130 and SLNWT_RS10930 and SLNWT_RS23110 and SLNWT_RS00305 and SLNWT_RS17910 and SLNWT_RS32070 and SLNWT_RS04330 and SLNWT_RS16305 and SLNWT_RS04765 and SLNWT_RS00725 and SLNWT_RS30420 and SLNWT_RS00935 and SLNWT_RS32050 and SLNWT_RS04005 and SLNWT_RS32185 and SLNWT_RS31030 and SLNWT_RS32745 and SLNWT_RS24755 and SLNWT_RS27850 and SLNWT_RS00915 and SLNWT_RS30935 and SLNWT_RS12725 and SLNWT_RS21545 and SLNWT_RS15425

106. 10-methyl-3-hydroxy-dodecanoyl-ACP hydro-lyase (rxn05373_c0), EC 4.2.1.0
   10-methyl-3-hydroxy-dodecanoyl-ACP → H2O + 10-methyl-trans-dodec-2-enoyl-ACP  (cytosol)

107. 10-methyl-trans-dodec-2-enoyl-ACP:NADP+ oxidoreductase (A-specific) (rxn05374_c0), EC 1.3.1.0
   NADPH + H+ + 10-methyl-trans-dodec-2-enoyl-ACP → NADP + 10-methyl-dodecanoyl-ACP  (cytosol)
   Genes: SLNWT_RS02635

108. 10-methyl-dodecanoyl-ACP:malonyl-[acyl-carrier-protein] C-acyltransferase (decarboxylating) (rxn05375_c0), EC 2.3.1.0
   Malonyl-acyl-carrierprotein- + 10-methyl-dodecanoyl-ACP → CO2 + ACP + 12-methyl-3-oxo-tetra-decanoyl-ACP  (cytosol)
   Genes: SLNWT_RS26140 and SLNWT_RS32180 and SLNWT_RS04250 and SLNWT_RS32325 and SLNWT_RS01260 and SLNWT_RS32315 and SLNWT_RS22665 and SLNWT_RS15440 and SLNWT_RS22790 and SLNWT_RS15610 and SLNWT_RS25070 and SLNWT_RS12925 and SLNWT_RS22800 and SLNWT_RS25080 and SLNWT_RS01940

109. 12-methyl-3-oxo-tetra-decanoyl-ACP:NADP+ oxidoreductase (rxn05376_c0), EC 1.1.1.0
   NADPH + H+ + 12-methyl-3-oxo-tetra-decanoyl-ACP ⇌ NADP + 12-methyl-3-hydroxy-tetra-decanoyl-ACP  (cytosol)
   Genes: SLNWT_RS15265 and SLNWT_RS22680 and SLNWT_RS12345 and SLNWT_RS05190 and SLNWT_RS31885 and SLNWT_RS00130 and SLNWT_RS10930 and SLNWT_RS23110 and SLNWT_RS17910 and SLNWT_RS00305 and SLNWT_RS32070 and SLNWT_RS04330 and SLNWT_RS04765 and SLNWT_RS16305 and SLNWT_RS00725 and SLNWT_RS30420 and SLNWT_RS32050 and SLNWT_RS00935 and SLNWT_RS04005 and SLNWT_RS32185 and SLNWT_RS31030 and SLNWT_RS32745 and SLNWT_RS24755 and SLNWT_RS27850 and SLNWT_RS00915 and SLNWT_RS30935 and SLNWT_RS12725 and SLNWT_RS21545 and SLNWT_RS15425

110. 12-methyl-3-hydroxy-tetra-decanoyl-ACP hydro-lyase (rxn05377_c0), EC 4.2.1.0
   12-methyl-3-hydroxy-tetra-decanoyl-ACP → H2O + 12-methyl-trans-tetra-dec-2-enoyl-ACP  (cytosol)

111. 12-methyl-trans-tetra-dec-2-enoyl-ACP:NAD+ oxidoreductase (A-specific) (rxn05437_c0), EC 1.3.1.0
   NADH + H+ + 12-methyl-trans-tetra-dec-2-enoyl-ACP → NAD + 12-methyl-tetra-decanoyl-ACP  (cytosol)
   Genes: SLNWT_RS22815 and SLNWT_RS27940

112. 12-methyl-tetra-decanoyl-ACP:malonyl-[acyl-carrier-protein] C-acyltransferase (decarboxylating) (rxn05379_c0), EC 2.3.1.0
   Malonyl-acyl-carrierprotein- + 12-methyl-tetra-decanoyl-ACP → CO2 + ACP + 14-methyl-3-oxo-hexa-decanoyl-ACP  (cytosol)
   Genes: SLNWT_RS25080 and SLNWT_RS26140 and SLNWT_RS32180 and SLNWT_RS04250 and SLNWT_RS32325 and SLNWT_RS22665 and SLNWT_RS01260 and SLNWT_RS32315 and SLNWT_RS15440 and SLNWT_RS15610 and SLNWT_RS25070 and SLNWT_RS12925 and SLNWT_RS22800 and SLNWT_RS22790 and SLNWT_RS01940

113. 14-methyl-3-oxo-hexa-decanoyl-ACP:NADP+ oxidoreductase (rxn05380_c0), EC 1.1.1.0
   NADPH + H+ + 14-methyl-3-oxo-hexa-decanoyl-ACP ⇌ NADP + 14-methyl-3-hydroxy-hexa-decanoyl-ACP  (cytosol)
   Genes: SLNWT_RS15265 and SLNWT_RS22680 and SLNWT_RS12345 and SLNWT_RS05190 and SLNWT_RS31885 and SLNWT_RS00130 and SLNWT_RS10930 and SLNWT_RS23110 and SLNWT_RS17910 and SLNWT_RS00305 and SLNWT_RS32070 and SLNWT_RS04330 and SLNWT_RS04765 and SLNWT_RS16305 and SLNWT_RS00725 and SLNWT_RS30420 and SLNWT_RS32050 and SLNWT_RS00935 and SLNWT_RS04005 and SLNWT_RS32185 and SLNWT_RS31030 and SLNWT_RS32745 and SLNWT_RS24755 and SLNWT_RS27850 and SLNWT_RS00915 and SLNWT_RS30935 and SLNWT_RS12725 and SLNWT_RS21545 and SLNWT_RS15425

114. 14-methyl-3-hydroxy-hexa-decanoyl-ACP hydro-lyase (rxn05381_c0), EC 4.2.1.0
   14-methyl-3-hydroxy-hexa-decanoyl-ACP → H2O + 14-methyl-trans-hexa-dec-2-enoyl-ACP  (cytosol)

115. 14-methyl-trans-hexa-dec-2-enoyl-ACP:NADP+ oxidoreductase (A-specific) (rxn05382_c0), EC 1.3.1.0
   NADPH + H+ + 14-methyl-trans-hexa-dec-2-enoyl-ACP → NADP + 14-methyl-hexa-decanoyl-ACP  (cytosol)
   Genes: SLNWT_RS02635

116. 14-methyl-trans-hexa-dec-2-enoyl-ACP:NAD+ oxidoreductase (A-specific) (rxn05438_c0), EC 1.3.1.0
   NADH + H+ + 14-methyl-trans-hexa-dec-2-enoyl-ACP → NAD + 14-methyl-hexa-decanoyl-ACP  (cytosol)
   Genes: SLNWT_RS22815 and SLNWT_RS27940

117. 12-methyl-trans-tetra-dec-2-enoyl-ACP:NADP+ oxidoreductase (A-specific) (rxn05378_c0), EC 1.3.1.0
   NADPH + H+ + 12-methyl-trans-tetra-dec-2-enoyl-ACP → NADP + 12-methyl-tetra-decanoyl-ACP  (cytosol)
   Genes: SLNWT_RS02635

118. 10-methyl-trans-dodec-2-enoyl-ACP:NAD+ oxidoreductase (A-specific) (rxn05436_c0), EC 1.3.1.0
   NADH + H+ + 10-methyl-trans-dodec-2-enoyl-ACP → NAD + 10-methyl-dodecanoyl-ACP  (cytosol)
   Genes: SLNWT_RS22815 and SLNWT_RS27940

119. 8-methyl-trans-dec-2-enoyl-ACP:NADP+ oxidoreductase (A-specific) (rxn05370_c0), EC 1.3.1.0
   NADPH + H+ + 8-methyl-trans-dec-2-enoyl-ACP → NADP + 8-methyl-decanoyl-ACP  (cytosol)
   Genes: SLNWT_RS02635

120. 6-methyl-trans-oct-2-enoyl-ACP:NADP+ oxidoreductase (A-specific) (rxn05366_c0), EC 1.3.1.0
   NADPH + H+ + 6-methyl-trans-oct-2-enoyl-ACP → NADP + 6-methyl-octanoyl-ACP  (cytosol)
   Genes: SLNWT_RS02635

121. 4-methyl-trans-hex-2-enoyl-ACP:NAD+ oxidoreductase (A-specific) (rxn05433_c0), EC 1.3.1.0
   NADH + H+ + 4-methyl-trans-hex-2-enoyl-ACP → NAD + 4-methyl-hexanoyl-ACP  (cytosol)
   Genes: SLNWT_RS22815 and SLNWT_RS27940

122. anteisoheptadecanoyl-lipoteichoic acid synthesis (n=24), linked, N-acetylglucosamine substituted (rxn10311_c0), EC 2.7.8.-
   24 UDP-N-acetylglucosamine + Anteisoheptadecanoyllipoteichoic acid (n=24), linked, unsubstituted ⇌ 24 UDP + Anteisoheptadecanoyllipoteichoic acid (n=24), linked, N-acetyl-D-glucosamine  (cytosol)
   Genes: SLNWT_RS08985

123. citrate hydroxymutase (rxn00973_c0), EC 4.2.1.3
   Citrate ⇌ Isocitrate  (cytosol)
   Genes: SLNWT_RS03895
   KEGG R01324

124. DNA replication (rxn13783_c0)
   → DNA replication  (cytosol)
   Genes: SLNWT_RS24885 and SLNWT_RS06575 and SLNWT_RS08165 and SLNWT_RS16980 and SLNWT_RS24445 and SLNWT_RS16810 and SLNWT_RS21650 and SLNWT_RS16815 and SLNWT_RS17520 and SLNWT_RS33500 and SLNWT_RS16835 and SLNWT_RS07680 and SLNWT_RS26855 and SLNWT_RS28170 and SLNWT_RS16840 and SLNWT_RS13880 and SLNWT_RS06635 and SLNWT_RS01885 and SLNWT_RS29855 and SLNWT_RS19950 and SLNWT_RS13870 and SLNWT_RS30025 and SLNWT_RS31000

125. rxn12008 (rxn12008_c0), EC 2.5.1.-
   Isopentenyldiphosphate + all-trans-Heptaprenyl diphosphate → PPi + H+ + Farnesylfarnesylgeraniol  (cytosol)
   Genes: SLNWT_RS20660
   KEGG R05611

126. (E)-octaprenyl-diphosphate:isopentenyl-diphosphate octaprenyltranstransferase (rxn05028_c0), EC 2.5.1.-, 2.5.1.84, 2.5.1.85
   Isopentenyldiphosphate + Farnesylfarnesylgeraniol → PPi + H+ + Solanesyl diphosphate  (cytosol)
   Genes: SLNWT_RS20660
   KEGG R07267

127. aminopeptidase (rxn12637_c0), EC 3.4.13.18
   H2O + gly-asp-L ⇌ Glycine + L-Aspartate  (cytosol)
   Genes: (SLNWT_RS21205 and SLNWT_RS12395 and SLNWT_RS25895 and SLNWT_RS05040) or SLNWT_RS26265 or (SLNWT_RS27090 and SLNWT_RS24045 and SLNWT_RS24125)

128. Gly-Phe aminopeptidase (rxn12846_c0), EC 3.4.11.2
   H2O + Gly-Phe ⇌ Glycine + L-Phenylalanine  (cytosol)
   Genes: (SLNWT_RS21205 and SLNWT_RS12395 and SLNWT_RS25895 and SLNWT_RS05040) or SLNWT_RS26265 or (SLNWT_RS27090 and SLNWT_RS24125 and SLNWT_RS24045)

129. aminopeptidase (rxn12641_c0), EC 3.4.13.18
   H2O + L-alanylglycine ⇌ Glycine + L-Alanine  (cytosol)
   Genes: (SLNWT_RS21205 and SLNWT_RS12395 and SLNWT_RS25895 and SLNWT_RS05040) or SLNWT_RS26265 or (SLNWT_RS27090 and SLNWT_RS24045 and SLNWT_RS24125)

130. Gly-Try aminopeptidase (rxn12847_c0), EC 3.4.11.2
   H2O + Gly-Tyr ⇌ Glycine + L-Tyrosine  (cytosol)
   Genes: (SLNWT_RS21205 and SLNWT_RS12395 and SLNWT_RS25895 and SLNWT_RS05040) or SLNWT_RS26265 or (SLNWT_RS27090 and SLNWT_RS24125 and SLNWT_RS24045)

131. aminopeptidase (rxn12646_c0), EC 3.4.13.18
   H2O + Gly-Gln ⇌ Glycine + L-Glutamine  (cytosol)
   Genes: (SLNWT_RS21205 and SLNWT_RS12395 and SLNWT_RS25895 and SLNWT_RS05040) or SLNWT_RS26265 or (SLNWT_RS27090 and SLNWT_RS24125 and SLNWT_RS24045)

132. Gly-Cys aminopeptidase (rxn12844_c0), EC 3.4.11.2
   H2O + Gly-Cys ⇌ Glycine + L-Cysteine  (cytosol)
   Genes: (SLNWT_RS21205 and SLNWT_RS12395 and SLNWT_RS25895 and SLNWT_RS05040) or SLNWT_RS26265 or (SLNWT_RS27090 and SLNWT_RS24125 and SLNWT_RS24045)

133. methionyl aminopeptidase (rxn12634_c0)
   H2O + gly-glu-L ⇌ L-Glutamate + Glycine  (cytosol)
   Genes: (SLNWT_RS21205 and SLNWT_RS12395 and SLNWT_RS25895 and SLNWT_RS05040) or SLNWT_RS26265 or (SLNWT_RS27090 and SLNWT_RS24125 and SLNWT_RS24045)

134. 10-Formyltetrahydrofolate:L-glutamate ligase (ADP-forming) (rxn01210_c0), EC 6.3.2.12, 6.3.2.17
   ATP + L-Glutamate + 10-Formyltetrahydrofolate → ADP + Phosphate + H+ + 10-Formyl-THF-L-glutamate  (cytosol)
   Genes: SLNWT_RS24235
   KEGG R01654

135. methionyl aminopeptidase (rxn12640_c0)
   H2O + ala-L-glu-L ⇌ L-Glutamate + L-Alanine  (cytosol)
   Genes: (SLNWT_RS21205 and SLNWT_RS12395 and SLNWT_RS25895 and SLNWT_RS05040) or SLNWT_RS26265 or (SLNWT_RS27090 and SLNWT_RS24045 and SLNWT_RS24125)

136. 4-Hydroxy-L-glutamate:2-oxoglutarate aminotransferase (rxn02339_c0), EC 2.6.1.23
   2-Oxoglutarate + 4-Hydroxy-L-glutamate ⇌ L-Glutamate + 4-Hydroxy-2-oxoglutarate  (cytosol)
   Genes: SLNWT_RS30550 and SLNWT_RS30080 and SLNWT_RS20970 and SLNWT_RS29160 and SLNWT_RS14630 and SLNWT_RS02495 and SLNWT_RS32365 and SLNWT_RS21925
   KEGG R03266

137. gamma-glutamyltranspeptidase family protein (rxn02792_c0), EC 2.3.2.2
   L-Glutamate + H+ + L-3-Cyanoalanine → H2O + CO2 + gamma-Glutamyl-3-aminopropiononitrile  (cytosol)
   Genes: SLNWT_RS02315

138. methionyl aminopeptidase (rxn12644_c0)
   H2O + ala-L-Thr-L ⇌ L-Alanine + L-Threonine  (cytosol)
   Genes: (SLNWT_RS21205 and SLNWT_RS12395 and SLNWT_RS25895 and SLNWT_RS05040) or SLNWT_RS26265 or (SLNWT_RS27090 and SLNWT_RS24125 and SLNWT_RS24045)

139. aminopeptidase (rxn12639_c0), EC 3.4.13.18
   H2O + Ala-Gln ⇌ L-Alanine + L-Glutamine  (cytosol)
   Genes: (SLNWT_RS21205 and SLNWT_RS12395 and SLNWT_RS25895 and SLNWT_RS05040) or SLNWT_RS26265 or (SLNWT_RS27090 and SLNWT_RS24125 and SLNWT_RS24045)

140. aminopeptidase (rxn12633_c0), EC 3.4.13.18
   H2O + ala-L-asp-L ⇌ L-Alanine + L-Aspartate  (cytosol)
   Genes: (SLNWT_RS21205 and SLNWT_RS12395 and SLNWT_RS25895 and SLNWT_RS05040) or SLNWT_RS26265 or (SLNWT_RS27090 and SLNWT_RS24045 and SLNWT_RS24125)

141. aminopeptidase (rxn12642_c0), EC 3.4.13.18
   H2O + Ala-His ⇌ L-Alanine + L-Histidine  (cytosol)
   Genes: (SLNWT_RS21205 and SLNWT_RS12395 and SLNWT_RS25895 and SLNWT_RS05040) or SLNWT_RS26265 or (SLNWT_RS27090 and SLNWT_RS24045 and SLNWT_RS24125)

142. methionyl aminopeptidase (rxn12636_c0)
   H2O + H+ + met-L-ala-L ⇌ L-Alanine + L-Methionine  (cytosol)
   Genes: (SLNWT_RS21205 and SLNWT_RS12395 and SLNWT_RS25895 and SLNWT_RS05040) or SLNWT_RS26265 or (SLNWT_RS27090 and SLNWT_RS24045 and SLNWT_RS24125)

143. aminopeptidase (rxn12635_c0), EC 3.4.13.18
   H2O + Gly-Met ⇌ Glycine + L-Methionine  (cytosol)
   Genes: (SLNWT_RS21205 and SLNWT_RS12395 and SLNWT_RS25895 and SLNWT_RS05040) or SLNWT_RS26265 or (SLNWT_RS27090 and SLNWT_RS24125 and SLNWT_RS24045)

144. Gly-Leu aminopeptidase (rxn12845_c0), EC 3.4.11.2
   H2O + Gly-Leu ⇌ Glycine + L-Leucine  (cytosol)
   Genes: (SLNWT_RS21205 and SLNWT_RS12395 and SLNWT_RS25895 and SLNWT_RS05040) or SLNWT_RS26265 or (SLNWT_RS27090 and SLNWT_RS24045 and SLNWT_RS24125)

145. methionyl aminopeptidase (rxn12645_c0)
   H2O + gly-asn-L ⇌ Glycine + L-Asparagine  (cytosol)
   Genes: (SLNWT_RS21205 and SLNWT_RS12395 and SLNWT_RS25895 and SLNWT_RS05040) or SLNWT_RS26265 or (SLNWT_RS27090 and SLNWT_RS24125 and SLNWT_RS24045)

146. 14-methyl-trans-pentadec-2-enoyl-ACP:NADP+ oxidoreductase (A-specific) (rxn05432_c0), EC 1.3.1.0
   NADPH + H+ + 14-methyl-trans-pentadec-2-enoyl-ACP → NADP + 14-methyl-pentadecanoyl-ACP  (cytosol)
   Genes: SLNWT_RS02635

147. 10-methyl-trans-undec-2-enoyl-ACP:NADP+ oxidoreductase (A-specific) (rxn05424_c0), EC 1.3.1.0
   NADPH + H+ + 10-methyl-trans-undec-2-enoyl-ACP → NADP + 10-methyl-undecanoyl-ACP  (cytosol)
   Genes: SLNWT_RS02635

148. 10-methyl-undecanoyl-ACP:malonyl-[acyl-carrier-protein] C-acyltransferase (decarboxylating) (rxn05425_c0), EC 2.3.1.0
   Malonyl-acyl-carrierprotein- + 10-methyl-undecanoyl-ACP → CO2 + ACP + 12-methyl-3-oxo-tridecanoyl-ACP  (cytosol)
   Genes: SLNWT_RS26140 and SLNWT_RS32180 and SLNWT_RS04250 and SLNWT_RS32325 and SLNWT_RS01260 and SLNWT_RS32315 and SLNWT_RS22665 and SLNWT_RS15440 and SLNWT_RS22790 and SLNWT_RS15610 and SLNWT_RS25070 and SLNWT_RS12925 and SLNWT_RS22800 and SLNWT_RS25080 and SLNWT_RS01940

149. 12-methyl-3-oxo-tridecanoyl-ACP:NADP+ oxidoreductase (rxn05426_c0), EC 1.1.1.0
   NADPH + H+ + 12-methyl-3-oxo-tridecanoyl-ACP ⇌ NADP + 12-methyl-3-hydroxy-tridecanoyl-ACP  (cytosol)
   Genes: SLNWT_RS15265 and SLNWT_RS22680 and SLNWT_RS12345 and SLNWT_RS05190 and SLNWT_RS31885 and SLNWT_RS00130 and SLNWT_RS10930 and SLNWT_RS23110 and SLNWT_RS00305 and SLNWT_RS17910 and SLNWT_RS32070 and SLNWT_RS04330 and SLNWT_RS16305 and SLNWT_RS04765 and SLNWT_RS00725 and SLNWT_RS30420 and SLNWT_RS00935 and SLNWT_RS32050 and SLNWT_RS04005 and SLNWT_RS32185 and SLNWT_RS31030 and SLNWT_RS32745 and SLNWT_RS24755 and SLNWT_RS27850 and SLNWT_RS00915 and SLNWT_RS30935 and SLNWT_RS12725 and SLNWT_RS21545 and SLNWT_RS15425